A KEGG organism pathway
Organism: Dactylosporangium sp. AC04546 (Prokaryotes > Bacteria > Actinomycetota > Dactylosporangium)
Derived from the reference map by orthology, which does not show that the pathway is active here.
Only part of this genome's gene assignments is listed here.

Reactions
- But-2-enoyl-[acyl-carrier protein] => Butyryl-[acp]. Butyryl-[acp] + NAD+ <=> But-2-enoyl-[acyl-carrier protein] + NADH + H+ (R04429, EC 1.3.1.9). Catalysed by enoyl-[acyl-carrier protein] reductase / trans-2-enoyl-CoA reductase (NAD+): fabV (KZZ52_09315).
- trans-Hex-2-enoyl-[acp] => Hexanoyl-[acp]. Hexanoyl-[acp] + NAD+ <=> trans-Hex-2-enoyl-[acp] + NADH + H+ (R04955, EC 1.3.1.9). Catalysed by enoyl-[acyl-carrier protein] reductase / trans-2-enoyl-CoA reductase (NAD+): fabV.
- trans-Oct-2-enoyl-[acp] => Octanoyl-[acp]. Octanoyl-[acp] + NAD+ <=> trans-Oct-2-enoyl-[acp] + NADH + H+ (R04958, EC 1.3.1.9). Catalysed by enoyl-[acyl-carrier protein] reductase / trans-2-enoyl-CoA reductase (NAD+): fabV.
- trans-Dec-2-enoyl-[acp] => Decanoyl-[acp]. Decanoyl-[acp] + NAD+ <=> trans-Dec-2-enoyl-[acp] + NADH + H+ (R04961, EC 1.3.1.9). Catalysed by enoyl-[acyl-carrier protein] reductase / trans-2-enoyl-CoA reductase (NAD+): fabV.
- trans-Dodec-2-enoyl-[acp] => Dodecanoyl-[acyl-carrier protein]. Dodecanoyl-[acyl-carrier protein] + NAD+ <=> trans-Dodec-2-enoyl-[acp] + NADH + H+ (R04724, EC 1.3.1.9). Catalysed by enoyl-[acyl-carrier protein] reductase / trans-2-enoyl-CoA reductase (NAD+): fabV.
- trans-Tetradec-2-enoyl-[acp] => Tetradecanoyl-[acp]. Tetradecanoyl-[acp] + NAD+ <=> trans-Tetradec-2-enoyl-[acp] + NADH + H+ (R04966, EC 1.3.1.9). Catalysed by enoyl-[acyl-carrier protein] reductase / trans-2-enoyl-CoA reductase (NAD+): fabV.
- trans-Hexadec-2-enoyl-[acp] => Hexadecanoyl-[acp]. Hexadecanoyl-[acp] + NAD+ <=> trans-Hexadec-2-enoyl-[acp] + NADH + H+ (R04969, EC 1.3.1.9). Catalysed by enoyl-[acyl-carrier protein] reductase / trans-2-enoyl-CoA reductase (NAD+): fabV.
- Palmitoyl-CoA => trans-Hexadec-2-enoyl-CoA. Palmitoyl-CoA + FAD <=> trans-Hexadec-2-enoyl-CoA + FADH2 (R01279, EC 1.3.8.7). Catalysed by acyl-CoA dehydrogenase: KZZ52_03120, KZZ52_16660.
- Tetradecanoyl-CoA => trans-Tetradec-2-enoyl-CoA. Tetradecanoyl-CoA + FAD <=> trans-Tetradec-2-enoyl-CoA + FADH2 (R03990, EC 1.3.8.7). Catalysed by acyl-CoA dehydrogenase: KZZ52_03120, KZZ52_16660.
- Lauroyl-CoA => 2-trans-Dodecenoyl-CoA. Lauroyl-CoA + FAD <=> 2-trans-Dodecenoyl-CoA + FADH2 (R03857, EC 1.3.8.7). Catalysed by acyl-CoA dehydrogenase: KZZ52_03120, KZZ52_16660.
- Decanoyl-CoA => trans-Dec-2-enoyl-CoA. Decanoyl-CoA + FAD <=> trans-Dec-2-enoyl-CoA + FADH2 (R04754, EC 1.3.8.7). Catalysed by acyl-CoA dehydrogenase: KZZ52_03120, KZZ52_16660.
- Octanoyl-CoA => trans-Oct-2-enoyl-CoA. Octanoyl-CoA + FAD <=> trans-Oct-2-enoyl-CoA + FADH2 (R03777, EC 1.3.8.7). Catalysed by acyl-CoA dehydrogenase: KZZ52_03120, KZZ52_16660.
- Hexanoyl-CoA => trans-Hex-2-enoyl-CoA. Hexanoyl-CoA + FAD <=> trans-Hex-2-enoyl-CoA + FADH2 (R04751, EC 1.3.8.7). Catalysed by acyl-CoA dehydrogenase: KZZ52_03120, KZZ52_16660.
- 3-Oxohexanoyl-CoA <=> Butanoyl-CoA + Acetyl-CoA. Acetyl-CoA + Butanoyl-CoA <=> CoA + 3-Oxohexanoyl-CoA (R01177, EC 2.3.1.9). Catalysed by acetyl-CoA C-acetyltransferase: KZZ52_06840, KZZ52_14060, KZZ52_16100, KZZ52_26290, KZZ52_29595.
- Butanoyl-CoA <=> Crotonoyl-CoA. Butanoyl-CoA + FAD <=> FADH2 + Crotonoyl-CoA (R01175, EC 1.3.8.7). Catalysed by acyl-CoA dehydrogenase: KZZ52_03120, KZZ52_16660.
- Acetoacetyl-CoA <=> Acetyl-CoA. 2 Acetyl-CoA <=> CoA + Acetoacetyl-CoA (R00238, EC 2.3.1.9). Catalysed by acetyl-CoA C-acetyltransferase: KZZ52_06840, KZZ52_14060, KZZ52_16100, KZZ52_26290, KZZ52_29595.
- Hexadecanoic acid => Palmitoyl-CoA. ATP + Hexadecanoic acid + CoA <=> AMP + Palmitoyl-CoA + Diphosphate (R01280, EC 6.2.1.3). Catalysed by long-chain-fatty-acid---CoA ligase: KZZ52_05900, KZZ52_14840, KZZ52_48865.
- Links Octadecanoyl-[acyl-carrier protein] and Oleoyl-[acyl-carrier protein]. Octadecanoyl-[acyl-carrier protein] + 2 Reduced ferredoxin + Oxygen + 2 H+ <=> Oleoyl-[acyl-carrier protein] + 2 Oxidized ferredoxin + 2 H2O (R03370, EC 1.14.19.2). Catalysed by acyl-[acyl-carrier protein] desaturase: KZZ52_29285.

This pathway is Fatty acid metabolism - Dactylosporangium sp. AC04546.
KEGG pathway dact01212
Class: Pathway map

Modules complete in this genome
- beta-Oxidation, acyl-CoA synthesis (M00086)
- beta-Oxidation (M00087)
